Carbon fixation in photosynthetic organisms in Lactobacillus rhamnosus (strain ATCC 53103 / GG)
Subsystem of Path2Models BMID000000142530, a genome-scale metabolic model of Lactobacillus rhamnosus (strain ATCC 53103 / GG). It holds 20 reactions and 38 genes.
The model assigns no subsystems; reactions are grouped by the KEGG pathway of their KEGG reaction, so a group may be only a fragment of its pathway. Arrows are two-way because the pipeline did not curate directions.

1. D-fructose-1,6-bisphosphate D-glyceraldehyde-3-phosphate-lyase (glycerone-phosphate-forming), EC 4.1.2.13
   D-fructofuranose 1,6-bisphosphate(4-) ⇌ D-glyceraldehyde 3-phosphate + glycerone phosphate  (intracellular)
   Genes: LRHM_0193 or LRHM_0399 or LRHM_0400 or LRHM_0507 or MetaCyc_GCGS_265_MONOMER or MetaCyc_GCGS_402_MONOMER or MetaCyc_GCGS_403_MONOMER or MetaCyc_GCGS_510_MONOMER or MetaCyc_GCGS_2645_MONOMER or MetaCyc_GCGS_2715_MONOMER or MetaCyc_GCGS_2720_MONOMER

2. D-glyceraldehyde-3-phosphate:NAD+ oxidoreductase (phosphorylating), EC 1.2.1.12, 1.2.1.13, 1.2.1.59
   H(+) + NADH(2-) + 3-phosphonato-D-glyceroyl phosphate(4-) ⇌ D-glyceraldehyde 3-phosphate + NAD(+) + phosphate  (intracellular)
   Genes: LRHM_0890

3. D-glyceraldehyde-3-phosphate aldose-ketose-isomerase, EC 5.3.1.1
   glycerone phosphate ⇌ D-glyceraldehyde 3-phosphate  (intracellular)
   Genes: LRHM_0892 or MetaCyc_GCGS_932_MONOMER

4. Sedoheptulose-7-phosphate:D-glyceraldehyde-3-phosphate glycolaldehyde transferase, EC 2.2.1.1
   sedoheptulose 7-phosphate(2-) + D-glyceraldehyde 3-phosphate ⇌ D-xylulose 5-phosphate(2-) + D-ribose 5-phosphate  (intracellular)
   Genes: LRHM_0391 or LRHM_0392 or MetaCyc_GCGS_394_MONOMER or MetaCyc_GCGS_395_MONOMER

5. D-ribose-5-phosphate aldose-ketose-isomerase, EC 5.3.1.20, 5.3.1.6
   D-ribulose 5-phosphate(2-) ⇌ D-ribose 5-phosphate  (intracellular)
   Genes: LRHM_2592 or MetaCyc_GCGS_2662_MONOMER

6. D-Ribulose-5-phosphate 3-epimerase, EC 5.1.3.1
   D-xylulose 5-phosphate(2-) ⇌ D-ribulose 5-phosphate(2-)  (intracellular)
   Genes: LRHM_1601 or MetaCyc_GCGS_1645_MONOMER

7. D-Fructose 6-phosphate:D-glyceraldehyde-3-phosphate glycolaldehyde transferase, EC 2.2.1.1
   D-xylulose 5-phosphate(2-) + D-erythrose 4-phosphate(2-) ⇌ D-glyceraldehyde 3-phosphate + beta-D-fructofuranose 6-phosphate(2-)  (intracellular)
   Genes: LRHM_0391 or LRHM_0392 or MetaCyc_GCGS_394_MONOMER or MetaCyc_GCGS_395_MONOMER

8. D-glyceraldehyde-3-phosphate:NADP+ oxidoreductase (phosphorylating), EC 1.2.1.13, 1.2.1.59
   H(+) + 3-phosphonato-D-glyceroyl phosphate(4-) + NADPH ⇌ NADP(+) + D-glyceraldehyde 3-phosphate + phosphate  (intracellular)
   Genes: LRHM_0890 or MetaCyc_GCGS_930_MONOMER

9. D-Xylulose 5-phosphate D-glyceraldehyde-3-phosphate-lyase (adding phosphate; acetyl-phosphate-forming), EC 4.1.2.22, 4.1.2.9
   H2O + acetyl phosphate(2-) + D-glyceraldehyde 3-phosphate ⇌ D-xylulose 5-phosphate(2-) + phosphate  (intracellular)
   Genes: MetaCyc_GCGS_200_MONOMER

10. (S)-malate:NADP+ oxidoreductase, EC 1.1.1.299, 1.1.1.82
   H(+) + oxaloacetate + NADPH ⇌ NADP(+) + (S)-malate  (intracellular)
   Genes: MetaCyc_GCGS_1313_MONOMER

11. (S)-malate:NAD+ oxidoreductase (decarboxylating), EC 1.1.1.38, 1.1.1.39, 1.1.1.40, 4.1.1.3
   NAD(+) + (S)-malate ⇌ NADH(2-) + CO(2) + pyruvate  (intracellular)
   Genes: LRHM_0704 or LRHM_2767 or MetaCyc_GCGS_1313_MONOMER

12. ATP:oxaloacetate carboxy-lyase (transphosphorylating;phosphoenolpyruvate-forming), EC 4.1.1.49
   CO(2) + ADP + phosphoenolpyruvate ⇌ ATP + oxaloacetate  (intracellular)
   Genes: LRHM_1807 or MetaCyc_GCGS_1855_MONOMER

13. phosphate:oxaloacetate carboxy-lyase (adding phosphate;phosphoenolpyruvate-forming), EC 4.1.1.31
   H(+) + oxaloacetate + phosphate ⇌ CO(2) + H2O + phosphoenolpyruvate  (intracellular)
   Genes: LRHM_1807

14. (S)-Malate:NADP+ oxidoreductase(oxaloacetate-decarboxylating), EC 1.1.1.38, 1.1.1.39, 1.1.1.40, 4.1.1.3
   CO(2) + pyruvate + NADPH ⇌ NADP(+) + (S)-malate  (intracellular)
   Genes: MetaCyc_GCGS_1313_MONOMER

15. (S)-malate:NAD+ oxidoreductase, EC 1.1.1.299, 1.1.1.37, 1.1.1.38
   H(+) + NADH(2-) + oxaloacetate ⇌ NAD(+) + (S)-malate  (intracellular)

16. ATP:pyruvate,phosphate phosphotransferase, EC 2.7.9.1
   pyruvate + ATP + phosphate ⇌ H(+) + diphosphate(3-) + AMP + phosphoenolpyruvate  (intracellular)
   Genes: LRHM_2261 or MetaCyc_GCGS_2317_MONOMER

17. L-Aspartate:2-oxoglutarate aminotransferase, EC 2.6.1.1
   oxaloacetate + L-glutamate ⇌ 2-oxoglutarate + L-aspartate(1-)  (intracellular)
   Genes: MetaCyc_GCGS_1475_MONOMER

18. D-Fructose-1,6-bisphosphate 1-phosphohydrolase, EC 3.1.3.11
   H2O + D-fructofuranose 1,6-bisphosphate(4-) ⇌ beta-D-fructofuranose 6-phosphate(2-) + phosphate  (intracellular)
   Genes: LRHM_1953 or LRHM_1318 or MetaCyc_GCGS_1315_MONOMER or MetaCyc_GCGS_2008_MONOMER

19. Sedoheptulose 1,7-bisphosphate D-glyceraldehyde-3-phosphate-lyase, EC 4.1.2.-, 4.1.2.13
   D-erythrose 4-phosphate(2-) + glycerone phosphate ⇌ sedoheptulose 1,7-bisphosphate(4-)  (intracellular)
   Genes: LRHM_0193 or LRHM_0399 or LRHM_0400 or LRHM_0507

20. ATP:3-phospho-D-glycerate 1-phosphotransferase, EC 2.7.2.3
   3-phosphonato-D-glyceroyl phosphate(4-) + ADP ⇌ 3-phospho-D-glycerate + ATP  (intracellular)
   Genes: LRHM_0891 or MetaCyc_GCGS_931_MONOMER

Genes: LRHM_0193, LRHM_0399, LRHM_0400, LRHM_0507, MetaCyc_GCGS_265_MONOMER, MetaCyc_GCGS_402_MONOMER, MetaCyc_GCGS_403_MONOMER, MetaCyc_GCGS_510_MONOMER, MetaCyc_GCGS_2645_MONOMER, MetaCyc_GCGS_2715_MONOMER, MetaCyc_GCGS_2720_MONOMER, LRHM_0890, LRHM_0892, MetaCyc_GCGS_932_MONOMER, LRHM_1953, LRHM_1318, MetaCyc_GCGS_1315_MONOMER, MetaCyc_GCGS_2008_MONOMER, LRHM_0891, MetaCyc_GCGS_931_MONOMER, LRHM_1807, MetaCyc_GCGS_1855_MONOMER, LRHM_0391, LRHM_0392, MetaCyc_GCGS_394_MONOMER, MetaCyc_GCGS_395_MONOMER, LRHM_2592, MetaCyc_GCGS_2662_MONOMER, LRHM_1601, MetaCyc_GCGS_1645_MONOMER, LRHM_2261, MetaCyc_GCGS_2317_MONOMER, LRHM_0704, LRHM_2767, MetaCyc_GCGS_1313_MONOMER, MetaCyc_GCGS_930_MONOMER, MetaCyc_GCGS_1475_MONOMER, MetaCyc_GCGS_200_MONOMER